BiGGr 562_28698: Pyruvate Metabolism
Organism: Escherichia coli (genome 562.28698)
10 reactions and 37 genes.
The model file names no subsystems; reactions are grouped by the subsystem or pathway that their identifiers have in BiGG, VMH, KEGG or MetaCyc, so a group may be only a fragment of its pathway.

1. acetate kinase (ACKr), EC 2.7.2.1, 2.7.2.15
   acetate + ATP(4-) ⇌ acetyl phosphate(2-) + ADP(3-)  (cytosol)
   Genes: NGEAGJBI_04783 or NGEAGJBI_04167 or NGEAGJBI_00405
   Rhea 11352

2. phosphotransacetylase (PTAr), EC 2.3.1.8
   acetyl-CoA(4-) + phosphate ⇌ acetyl phosphate(2-) + coenzyme A(4-)  (cytosol)
   Genes: NGEAGJBI_04784 or NGEAGJBI_04928
   Rhea 19521

3. acetaldehyde dehydrogenase (acetylating) (ACALD), EC 1.2.1.10
   acetaldehyde + coenzyme A(4-) + NAD(1-) ⇌ acetyl-CoA(4-) + hydron + NADH(2-)  (cytosol)
   Genes: NGEAGJBI_02224 or NGEAGJBI_03353
   Rhea 23288

4. Pyruvate synthase (__Ecoli_panGEMs__POR5)
   2 Flavodoxin semi oxidized + coenzyme A(4-) + pyruvate ⇌ 2 Flavodoxin reduced + acetyl-CoA(4-) + CO2 + hydron  (cytosol)
   Genes: (NGEAGJBI_03740 and NGEAGJBI_02581) or (NGEAGJBI_03740 and NGEAGJBI_00098)

5. alcohol dehydrogenase (ethanol) (ALCD2x), EC 1.1.1.1, 1.1.1.71
   ethanol + NAD(1-) ⇌ acetaldehyde + hydron + NADH(2-)  (cytosol)
   Genes: NGEAGJBI_03353 or NGEAGJBI_03636
   Rhea 25290

6. oxaloacetate decarboxylase (OAADC), EC 1.1.1.38, 1.1.1.40, 4.1.1.3
   hydron + oxaloacetate(2-) → CO2 + pyruvate  (cytosol)
   Genes: NGEAGJBI_04168
   Rhea 15641

7. pyruvate formate lyase (PFL), EC 2.3.1.54
   coenzyme A(4-) + pyruvate → acetyl-CoA(4-) + formate  (cytosol)
   Genes: (NGEAGJBI_02838 and NGEAGJBI_02889) or (NGEAGJBI_02838 and NGEAGJBI_00404) or (NGEAGJBI_00819 and NGEAGJBI_00818) or ((NGEAGJBI_02838 and NGEAGJBI_02889) and NGEAGJBI_05065)
   Rhea 11844

8. Formate-hydrogen lyase (FHL)
   formate + hydron → CO2 + dihydrogen  (cytosol)
   Genes: (NGEAGJBI_00621 and (NGEAGJBI_04970 and NGEAGJBI_04967 and NGEAGJBI_04965 and NGEAGJBI_04959 and NGEAGJBI_04960 and NGEAGJBI_04966 and NGEAGJBI_04971 and NGEAGJBI_04969 and NGEAGJBI_04964 and NGEAGJBI_04957)) or (NGEAGJBI_00621 and (NGEAGJBI_05182 and NGEAGJBI_05183 and NGEAGJBI_05184 and NGEAGJBI_05180 and NGEAGJBI_05181 and NGEAGJBI_05179))
   Rhea 27610 Closed in the default model.

9. D-lactate dehydrogenase (LDH_D), EC 1.1.1.28
   (R)-lactate + NAD(1-) ⇌ hydron + NADH(2-) + pyruvate  (cytosol)
   Genes: NGEAGJBI_03737
   Rhea 16369

10. acetyl-CoA synthetase (ACS), EC 6.2.1.1
   acetate + ATP(4-) + coenzyme A(4-) → acetyl-CoA(4-) + adenosine 5'-monophosphate(2-) + diphosphate(3-)  (cytosol)
   Genes: NGEAGJBI_00632
   Rhea 23176

Genes: NGEAGJBI_02224, NGEAGJBI_03353, NGEAGJBI_00632, NGEAGJBI_02838, NGEAGJBI_02889, NGEAGJBI_00404, NGEAGJBI_00819, NGEAGJBI_00818, NGEAGJBI_05065, NGEAGJBI_04784, NGEAGJBI_04928, NGEAGJBI_04783, NGEAGJBI_04167, NGEAGJBI_00405, NGEAGJBI_03636, NGEAGJBI_04168, NGEAGJBI_00621, NGEAGJBI_04970, NGEAGJBI_04967, NGEAGJBI_04965, NGEAGJBI_04959, NGEAGJBI_04960, NGEAGJBI_04966, NGEAGJBI_04971, NGEAGJBI_04969, NGEAGJBI_04964, NGEAGJBI_04957, NGEAGJBI_05182, NGEAGJBI_05183, NGEAGJBI_05184, NGEAGJBI_05180, NGEAGJBI_05181, NGEAGJBI_05179, NGEAGJBI_03737, NGEAGJBI_03740, NGEAGJBI_02581, NGEAGJBI_00098